One subsystem of ecModel_batch_improved (Yeast-Species-GEMs, ec_yHMPu5000034710_Kluyveromyces_dobzhanskii_GEM), a genome-scale metabolic model of an organism that the file does not name: 48 reactions and 19 genes.

- 5-formyltetrahydrofolic acid + ATP → 5,10-methenyl-THF + ADP + phosphate in the cytoplasm. 5-formethyltetrahydrofolate cyclo-ligase (EC 6.3.3.2), encoded by A0A0A8KZ22_9SACH.
- 5,10-methenyl-THF + H2O → 10-formyl-THF + H+ in the cytoplasm. methenyltetrahydrofolate cyclohydrolase (EC 1.5.1.5, 3.5.4.9, 6.3.4.3), encoded by A0A0A8L708_9SACH or A0A0A8L0J7_9SACH.
- 10-formyl-THF + 5-phospho-ribosyl-glycineamide → 5'-phosphoribosyl-N-formylglycineamide + H+ + THF in the cytoplasm. glycinamide ribotide transformylase (EC 2.1.2.2), encoded by A0A0A8L6E9_9SACH.
- ATP + formate + THF → 10-formyl-THF + ADP + phosphate in the cytoplasm. formate-tetrahydrofolate ligase (EC 1.5.1.5, 3.5.4.9, 6.3.4.3), encoded by A0A0A8L708_9SACH or A0A0A8L0J7_9SACH.
- 10-formyl-THF + AICAR → phosphoribosyl-formamido-carboxamide + THF in the cytoplasm. phosphoribosylaminoimidazolecarboxamide formyltransferase (EC 2.1.2.3, 3.5.4.10), encoded by A0A0A8LD31_9SACH.
- phosphoribosyl-formamido-carboxamide → H2O + IMP in the cytoplasm. inosine monophosphate cyclohydrolase (EC 2.1.2.3, 3.5.4.10), encoded by A0A0A8LD31_9SACH.
- H2O + IMP → phosphoribosyl-formamido-carboxamide in the cytoplasm. inosine monophosphate cyclohydrolase (reversible) (EC 2.1.2.3, 3.5.4.10), encoded by A0A0A8LD31_9SACH.
- phosphoribosyl-formamido-carboxamide + THF → 10-formyl-THF + AICAR in the cytoplasm. phosphoribosylaminoimidazolecarboxamide formyltransferase (reversible) (EC 2.1.2.3, 3.5.4.10), encoded by A0A0A8LD31_9SACH.
- 10-formyl-THF + ADP + phosphate → ATP + formate + THF in the cytoplasm. formate-tetrahydrofolate ligase (reversible) (EC 1.5.1.5, 3.5.4.9, 6.3.4.3), encoded by A0A0A8L708_9SACH or A0A0A8L0J7_9SACH.
- L-serine + THF → pmet_r_0502 in the cytoplasm. glycine hydroxymethyltransferase (arm), encoded by A0A0A8LAT4_9SACH or A0A0A8LC16_9SACH.
- pmet_r_0502 + 1.8519e-05 prot_A0A0A8LAT4 → 5,10-methylenetetrahydrofolate + H2O + L-glycine in the cytoplasm. glycine hydroxymethyltransferase (No1), encoded by A0A0A8LAT4_9SACH.
- 5,10-methylenetetrahydrofolate + NAD → 5,10-methenyl-THF + NADH in the cytoplasm. methylenetetrahydrofolate dehydrogenase (NAD) (EC 1.5.1.15), encoded by A0A0A8KZ75_9SACH.
- 5,10-methenyl-THF + NADPH → 5,10-methylenetetrahydrofolate + NADP(+) in the cytoplasm. methylenetetrahydrofolate dehydrogenase (NADP) (reversible) (EC 1.5.1.5, 3.5.4.9, 6.3.4.3), encoded by A0A0A8L708_9SACH or A0A0A8L0J7_9SACH.
- 5,10-methylenetetrahydrofolate + NADP(+) → 5,10-methenyl-THF + NADPH in the cytoplasm. methylenetetrahydrofolate dehydrogenase (NADP) (EC 1.5.1.5, 3.5.4.9, 6.3.4.3), encoded by A0A0A8L708_9SACH or A0A0A8L0J7_9SACH.
- 5,10-methylenetetrahydrofolate + dUMP → dihydrofolic acid + dTMP in the cytoplasm. thymidylate synthase (EC 2.1.1.45), encoded by A0A0A8KZ72_9SACH.
- dihydrofolic acid + H+ + NADPH → NADP(+) + THF in the cytoplasm. dihydrofolate reductase (EC 1.5.1.3), encoded by A0A0A8L3Z8_9SACH.
- 5,10-methylenetetrahydrofolate + 2 H+ + NADPH → pmet_r_0080 in the cytoplasm. 5,10-methylenetetrahydrofolate reductase (NADPH) (arm), encoded by A0A0A8L9P6_9SACH or A0A0A8L6K2_9SACH.
- pmet_r_0080 + 1.7361e-06 prot_A0A0A8L9P6 → 5-methyltetrahydrofolate + NADP(+) in the cytoplasm. 5,10-methylenetetrahydrofolate reductase (NADPH) (No1), encoded by A0A0A8L9P6_9SACH.
- pmet_r_0080 + 1.7361e-06 prot_A0A0A8L6K2 → 5-methyltetrahydrofolate + NADP(+) in the cytoplasm. 5,10-methylenetetrahydrofolate reductase (NADPH) (No2), encoded by A0A0A8L6K2_9SACH.
- 5,10-methylenetetrahydrofolate + H2O + L-glycine → pmet_r_0502_REV in the cytoplasm. glycine hydroxymethyltransferase (reversible) (arm), encoded by A0A0A8LAT4_9SACH or A0A0A8LC16_9SACH.
- 1.7581e-05 prot_A0A0A8LAT4 + pmet_r_0502_REV → L-serine + THF in the cytoplasm. glycine hydroxymethyltransferase (reversible) (No1), encoded by A0A0A8LAT4_9SACH.
- 1.7581e-05 prot_A0A0A8LC16 + pmet_r_0502_REV → L-serine + THF in the cytoplasm. glycine hydroxymethyltransferase (reversible) (No2), encoded by A0A0A8LC16_9SACH.
- pmet_r_0502 + 1.8519e-05 prot_A0A0A8LC16 → 5,10-methylenetetrahydrofolate + H2O + L-glycine in the cytoplasm. glycine hydroxymethyltransferase (No2), encoded by A0A0A8LC16_9SACH.
- 10-formyl-THF + H+ → 5,10-methenyl-THF + H2O in the cytoplasm. methenyltetrahydrofolate cyclohydrolase (reversible) (EC 1.5.1.5, 3.5.4.9, 6.3.4.3), encoded by A0A0A8L708_9SACH or A0A0A8L0J7_9SACH.
- dihydrofolic acid + H+ + NADPH → NADP(+) + THF in the mitochondrion. dihydrofolate reductase (EC 1.5.1.3), encoded by A0A0A8L3Z8_9SACH.
- 5,10-methylenetetrahydrofolate + NADP(+) → 5,10-methenyl-THF + NADPH in the mitochondrion. methylenetetrahydrofolate dehydrogenase (NADP) (EC 1.5.1.5, 3.5.4.9, 6.3.4.3), encoded by A0A0A8L708_9SACH or A0A0A8L0J7_9SACH.
- 5,10-methenyl-THF + H2O → 10-formyl-THF + H+ in the mitochondrion. methenyltetrahydrifikate cyclohydrolase (EC 1.5.1.5, 3.5.4.9, 6.3.4.3), encoded by A0A0A8L708_9SACH or A0A0A8L0J7_9SACH.
- 10-formyl-THF + Met-tRNA(Met) → fMet-tRNA(fMet) + H+ + THF in the mitochondrion. methionyl-tRNA formyltransferase (EC 2.1.2.9), encoded by A0A0A8L969_9SACH.
- ATP + formate + THF → 10-formyl-THF + ADP + phosphate in the mitochondrion. formate-tetrahydrofolate ligase (EC 1.5.1.5, 3.5.4.9, 6.3.4.3), encoded by A0A0A8L708_9SACH or A0A0A8L0J7_9SACH.
- 10-formyl-THF + ADP + phosphate → ATP + formate + THF in the mitochondrion. formate-tetrahydrofolate ligase (reversible) (EC 1.5.1.5, 3.5.4.9, 6.3.4.3), encoded by A0A0A8L708_9SACH or A0A0A8L0J7_9SACH.
- L-glycine [mitochondrion] + NAD [mitochondrion] + THF [mitochondrion] + 3.0899e-07 prot_A0A0A8L2H2 [cytoplasm] + 3.0899e-07 prot_A0A0A8L4J6 [cytoplasm] + 3.0899e-07 prot_A0A0A8L6L8 [cytoplasm] + 3.0899e-07 prot_A0A0A8L8C1 [cytoplasm] → 5,10-methylenetetrahydrofolate [mitochondrion] + ammonium [mitochondrion] + CO2 [mitochondrion] + NADH [mitochondrion]. glycine cleavage system (No1), encoded by A0A0A8L8C1_9SACH and A0A0A8L2H2_9SACH and A0A0A8L4J6_9SACH and A0A0A8L6L8_9SACH.
- 5,10-methylenetetrahydrofolate + H2O + L-glycine → pmet_r_0503_REV in the mitochondrion. glycine hydroxymethyltransferase (reversible) (arm), encoded by A0A0A8LAT4_9SACH or A0A0A8LC16_9SACH.
- 1.7581e-05 prot_A0A0A8LAT4 [cytoplasm] + pmet_r_0503_REV [mitochondrion] → L-serine [mitochondrion] + THF [mitochondrion]. glycine hydroxymethyltransferase (reversible) (No1), encoded by A0A0A8LAT4_9SACH.
- L-serine + THF → pmet_r_0503 in the mitochondrion. glycine hydroxymethyltransferase (arm), encoded by A0A0A8LAT4_9SACH or A0A0A8LC16_9SACH.
- 1.8519e-05 prot_A0A0A8LAT4 [cytoplasm] + pmet_r_0503 [mitochondrion] → 5,10-methylenetetrahydrofolate [mitochondrion] + H2O [mitochondrion] + L-glycine [mitochondrion]. glycine hydroxymethyltransferase (No1), encoded by A0A0A8LAT4_9SACH.
- H+ [mitochondrion] + L-glycine [mitochondrion] + lipoamide [mitochondrion] + 4.2801e-07 prot_A0A0A8L2H2 [cytoplasm] + 4.2801e-07 prot_A0A0A8L4J6 [cytoplasm] + 4.2801e-07 prot_A0A0A8L6L8 [cytoplasm] + 4.2801e-07 prot_A0A0A8L8C1 [cytoplasm] → CO2 [mitochondrion] + S(8)-aminomethyldihydrolipoamide [mitochondrion]. glycine-cleavage complex (lipoamide) (No1), encoded by A0A0A8L8C1_9SACH and A0A0A8L2H2_9SACH and A0A0A8L4J6_9SACH and A0A0A8L6L8_9SACH.
- S(8)-aminomethyldihydrolipoamide [mitochondrion] + THF [mitochondrion] + 3.0899e-07 prot_A0A0A8L2H2 [cytoplasm] + 3.0899e-07 prot_A0A0A8L4J6 [cytoplasm] + 3.0899e-07 prot_A0A0A8L6L8 [cytoplasm] + 3.0899e-07 prot_A0A0A8L8C1 [cytoplasm] → 5,10-methylenetetrahydrofolate [mitochondrion] + ammonium [mitochondrion] + dihydrolipoamide [mitochondrion]. glycine-cleavage system (lipoamide) (No1), encoded by A0A0A8L8C1_9SACH and A0A0A8L2H2_9SACH and A0A0A8L4J6_9SACH and A0A0A8L6L8_9SACH.
- dihydrolipoamide + NAD → pmet_r_0505 in the mitochondrion. glycine-cleavage complex (lipoamide) (arm), encoded by (A0A0A8L8C1_9SACH and A0A0A8L2H2_9SACH and A0A0A8L4J6_9SACH and A0A0A8L6L8_9SACH) or (A0A0A8L705_9SACH and A0A0A8L4J6_9SACH and A0A0A8LBC2_9SACH).
- 3.0899e-07 prot_A0A0A8L2H2 [cytoplasm] + 3.0899e-07 prot_A0A0A8L4J6 [cytoplasm] + 3.0899e-07 prot_A0A0A8L6L8 [cytoplasm] + 3.0899e-07 prot_A0A0A8L8C1 [cytoplasm] + pmet_r_0505 [mitochondrion] → H+ [mitochondrion] + lipoamide [mitochondrion] + NADH [mitochondrion]. glycine-cleavage complex (lipoamide) (No1), encoded by A0A0A8L8C1_9SACH and A0A0A8L2H2_9SACH and A0A0A8L4J6_9SACH and A0A0A8L6L8_9SACH.
- 3.0899e-07 prot_A0A0A8L4J6 [cytoplasm] + pmet_r_0505 [mitochondrion] + 3.0899e-07 prot_A0A0A8L705 [cytoplasm] + 3.0899e-07 prot_A0A0A8LBC2 [cytoplasm] → H+ [mitochondrion] + lipoamide [mitochondrion] + NADH [mitochondrion]. glycine-cleavage complex (lipoamide) (No2), encoded by A0A0A8L705_9SACH and A0A0A8L4J6_9SACH and A0A0A8LBC2_9SACH.
- H+ [mitochondrion] + L-glycine [mitochondrion] + lipoylprotein [mitochondrion] + 3.0899e-07 prot_A0A0A8L2H2 [cytoplasm] + 3.0899e-07 prot_A0A0A8L4J6 [cytoplasm] + 3.0899e-07 prot_A0A0A8L6L8 [cytoplasm] + 3.0899e-07 prot_A0A0A8L8C1 [cytoplasm] → CO2 [mitochondrion] + S(8)-aminomethyldihydrolipoylprotein [mitochondrion]. glycine-cleavage complex (lipoylprotein) (No1), encoded by A0A0A8L8C1_9SACH and A0A0A8L2H2_9SACH and A0A0A8L4J6_9SACH and A0A0A8L6L8_9SACH.
- S(8)-aminomethyldihydrolipoylprotein [mitochondrion] + THF [mitochondrion] + 3.0899e-07 prot_A0A0A8L2H2 [cytoplasm] + 3.0899e-07 prot_A0A0A8L4J6 [cytoplasm] + 3.0899e-07 prot_A0A0A8L6L8 [cytoplasm] + 3.0899e-07 prot_A0A0A8L8C1 [cytoplasm] → 5,10-methylenetetrahydrofolate [mitochondrion] + ammonium [mitochondrion] + dihydrolipoylprotein [mitochondrion]. glycine-cleavage complex (lipoylprotein) (No1), encoded by A0A0A8L8C1_9SACH and A0A0A8L2H2_9SACH and A0A0A8L4J6_9SACH and A0A0A8L6L8_9SACH.
- dihydrolipoylprotein [mitochondrion] + NAD [mitochondrion] + 3.0899e-07 prot_A0A0A8L2H2 [cytoplasm] + 3.0899e-07 prot_A0A0A8L4J6 [cytoplasm] + 3.0899e-07 prot_A0A0A8L6L8 [cytoplasm] + 3.0899e-07 prot_A0A0A8L8C1 [cytoplasm] → H+ [mitochondrion] + lipoylprotein [mitochondrion] + NADH [mitochondrion]. glycine-cleavage complex (lipoylprotein) (No1), encoded by A0A0A8L8C1_9SACH and A0A0A8L2H2_9SACH and A0A0A8L4J6_9SACH and A0A0A8L6L8_9SACH.
- 1.8519e-05 prot_A0A0A8LC16 [cytoplasm] + pmet_r_0503 [mitochondrion] → 5,10-methylenetetrahydrofolate [mitochondrion] + H2O [mitochondrion] + L-glycine [mitochondrion]. glycine hydroxymethyltransferase (No2), encoded by A0A0A8LC16_9SACH.
- 1.7581e-05 prot_A0A0A8LC16 [cytoplasm] + pmet_r_0503_REV [mitochondrion] → L-serine [mitochondrion] + THF [mitochondrion]. glycine hydroxymethyltransferase (reversible) (No2), encoded by A0A0A8LC16_9SACH.
- 10-formyl-THF + H+ → 5,10-methenyl-THF + H2O in the mitochondrion. methenyltetrahydrifikate cyclohydrolase (reversible) (EC 1.5.1.5, 3.5.4.9, 6.3.4.3), encoded by A0A0A8L708_9SACH or A0A0A8L0J7_9SACH.
- 5,10-methenyl-THF + NADPH → 5,10-methylenetetrahydrofolate + NADP(+) in the mitochondrion. methylenetetrahydrofolate dehydrogenase (NADP) (reversible) (EC 1.5.1.5, 3.5.4.9, 6.3.4.3), encoded by A0A0A8L708_9SACH or A0A0A8L0J7_9SACH.
- 5,10-methenyl-THF [mitochondrion] + H2O [mitochondrion] + 3.0899e-07 prot_A0A0A8L2H2 [cytoplasm] + 3.0899e-07 prot_A0A0A8L4J6 [cytoplasm] + 3.0899e-07 prot_A0A0A8L6L8 [cytoplasm] + 3.0899e-07 prot_A0A0A8L8C1 [cytoplasm] → 5-formyltetrahydrofolic acid [mitochondrion] + H+ [mitochondrion]. tetrahydrofolate aminomethyltransferase (No1), encoded by A0A0A8L8C1_9SACH and A0A0A8L2H2_9SACH and A0A0A8L4J6_9SACH and A0A0A8L6L8_9SACH.

Subsystem: One carbon pool by folate